Vitamin B6 metabolism in Blautia sp. CAG:237 (metagenomic species pangenome msp_0189)
Subsystem of Gut microbiome atlas model msp_0189, a genome-scale metabolic model of Blautia sp. CAG:237 (metagenomic species pangenome msp_0189). It holds 9 reactions.
The model file names no subsystems; reactions are grouped by the subsystem or pathway that their identifiers have in BiGG, VMH, KEGG or MetaCyc, so a group may be only a fragment of its pathway.

reaction | equation | compartment | EC | gene rule | PMID
Pyridoxamine:pyruvate aminotransferase | Pyruvate + PM <=> L-Alanine + Pyridoxal | cytosol | 2.6.1.30 | - | -
ATP:pyridoxal 5'-phosphotransferase | ATP + Pyridoxal => ADP + Pyridoxal phosphate | cytosol | 2.7.1.35 | - | -
Pyridoxine:NADP+ 4-oxidoreductase | NADPH + H+ + Pyridoxal => NADP + Pyridoxol | cytosol | 1.1.1.65 | - | -
ATP:pyridoxal 5'-phosphotransferase | ATP + Pyridoxol => ADP + Pyridoxine phosphate | cytosol | 2.7.1.35 | - | -
ATP:pyridoxal 5'-phosphotransferase | ATP + PM => ADP + Pyridoxamine phosphate | cytosol | 2.7.1.35 | - | -
O-Phospho-4-hydroxy-L-threonine:2-oxoglutarate aminotransferase | 2-Oxoglutarate + 4-(Phosphonooxy)-threonine <=> L-Glutamate + 2-Oxo-3-hydroxy-4-phosphobutanoate | cytosol | 2.6.1.52 | - | -
O-Phospho-4-hydroxy-L-threonine phospho-lyase (adding water) | H2O + 4-(Phosphonooxy)-threonine => Phosphate + H+ + 4-Hydroxy-L-threonine | cytosol | 4.2.3.1 | - | -
NAD-dependent threonine 4-phosphate dehydrogenase | NAD + 4-(Phosphonooxy)-threonine <=> NADH + H+ + 2-Amino-3-oxo-4-phosphonooxybutyrate | cytosol | 1.1.1.262 | - | -
rxn05116 | H+ + 2-Amino-3-oxo-4-phosphonooxybutyrate => CO2 + 3-Amino-2-oxopropyl phosphate | cytosol | - | - | -